Purine metabolism in Alistipes shahii
Subsystem of 328814.965 (emmamglass/ProbioticsAndWomensHealth), a genome-scale metabolic model of Alistipes shahii. It holds 70 reactions and 67 genes.
The model file names no subsystems; reactions are grouped by the subsystem or pathway that their identifiers have in BiGG, VMH, KEGG or MetaCyc, so a group may be only a fragment of its pathway.
The model names genes by KEGG entries, such as rhl:LPU83_pLPU83d0820. These are probably homologs, not this organism's own genes.

reaction | equation | compartment | EC | gene rule | PMID
Adenylate Cyclase, Nucleus | ATP → cAMP + PPi + H+ | cytosol | 4.6.1.1 | rhl:LPU83_pLPU83d0820 or tpi:TREPR_2067 or bof:FQV39_14950 or rga:RGR602_CH00817 or oxy:HCG48_15465 or rhz:RHPLAN_69280 or ter:Tery_3412 or fse:DI487_15820 or arp:NIES39_A07050 or mmic:RN08_1798 | -
Adenosine 3',5'-Phosphate 5'-Nucleotidohydrolase, Nucleus | H2O + cAMP → AMP + H+ | cytosol | 3.1.4.17, 3.1.4.53 | zmo:ZMO0131 or lcp:LC55x_3264 or fra:Francci3_2836 or tmo:TMO_3485 or mel:Metbo_0964 or talb:FTW19_20450 or scx:AS200_40320 or ntn:D5366_02110 | -
Guanylate Cyclase, Nucleus | GTP → cGMP + PPi + H+ | cytosol | 4.6.1.1, 4.6.1.2 | rhl:LPU83_pLPU83d0820 or tpi:TREPR_2067 or bof:FQV39_14950 or rga:RGR602_CH00817 or oxy:HCG48_15465 or rhz:RHPLAN_69280 or ter:Tery_3412 or fse:DI487_15820 or arp:NIES39_A07050 or mmic:RN08_1798 | -
Phosphoribosylaminoimidazole-Succinocarboxamide Synthetase | 5'-Phosphoribosyl-4-carboxy-5-aminoimidazole + ATP + L-Aspartate → ADP + Phosphate + 2 H+ + SAICAR | cytosol | 6.3.2.6 | ash:AL1_30760 | -
6-N-(1,2-Dicarboxyethyl)Amp Amp-Lyase | SAICAR ⇌ AICAR + Fumarate | cytosol | 4.3.2.2 | ash:AL1_24020 | -
6-N-(1,2-dicarboxyethyl)AMP AMP-lyase | Adenylosuccinate ⇌ AMP + Fumarate | cytosol | 4.3.2.2 | ash:AL1_24020 | -
10-Formyltetrahydrofolate:5'-phosphoribosyl-5-amino-4- | 10-Formyltetrahydrofolate + AICAR ⇌ FAICAR + Tetrahydrofolate | cytosol | 2.1.2.3 | aok:A3BBH6_03930 | -
Phosphoribosylglycinamide Formyltransferase | 10-Formyltetrahydrofolate + GAR ⇌ H+ + Tetrahydrofolate + N-Formyl-GAR | cytosol | 2.1.2.2 | ash:AL1_04830 or ash:AL1_30730 | -
Phosphoribosylformylglycinamidine Synthase | H2O + ATP + L-Glutamine + N-Formyl-GAR → 5'-Phosphoribosylformylglycinamidine + ADP + Phosphate + L-Glutamate + H+ | cytosol | 6.3.5.3 | ash:AL1_30780 | -
Phosphoribosylformylglycinamidine Cyclo-Ligase | ATP + 5'-Phosphoribosylformylglycinamidine ⇌ AIR + ADP + Phosphate + H+ | cytosol | 6.3.3.1 | ash:AL1_30740 | -
5-Amino-1-(5-Phospho-D-Ribosyl)Imidazole:Carbon-Dioxide Ligase (Adp-Forming) | ATP + H2CO3 + AIR → 5-phosphoribosyl-5-carboxyaminoimidazole + ADP + Phosphate + 2 H+ | cytosol | 6.3.4.18 | ash:AL1_30790 | -
IMP 1,2-hydrolase (decyclizing) | FAICAR → H2O + IMP | cytosol | 2.1.2.3, 3.5.4.10 | aok:A3BBH6_03930 | -
IMP dehydrogenase | H2O + NAD + IMP ⇌ NADH + H+ + XMP | cytosol | 1.1.1.205 | ash:AL1_11600 | -
Xanthosine 5'-Phosphate Phosphohydrolase | H2O + XMP → Phosphate + Xanthosine | cytosol | 3.1.3.5 | ash:AL1_17450 or pdh:B9T62_26490 or ash:AL1_22480 | -
RXN0-363 | Xanthosine + H2O ⇌ D-Ribose + XAN | cytosol | 3.2.2.1, 3.2.2.8 | ash:AL1_10280 | -
Xmp:Pyrophosphate Phosphoribosyltransferase | XAN + PRPP → XMP + PPi + H+ | cytosol | 2.4.2.22, 2.4.2.8 | ash:AL1_13990 or paeu:BN889_05176 | -
Gmp Synthetase | ATP + NH3 + XMP → PPi + AMP + 3 H+ + GMP | cytosol | 6.3.4.1, 6.3.5.2 | ash:AL1_11620 | -
5'-AMP nucleotidase | H2O + GMP ⇌ Phosphate + Guanosine | cytosol | 3.1.3.5 | ash:AL1_17450 or pdh:B9T62_26490 or ash:AL1_22480 | -
Guanosine ribohydrolase | Guanosine + H2O ⇌ Guanine + beta-D-Ribofuranose | cytosol | 3.2.2.1 | ash:AL1_10280 | -
Diphosphate 5-Phospho-Alpha-D-Ribosyltransferase | Guanine + PRPP → GMP + PPi + H+ | cytosol | 2.4.2.22, 2.4.2.7, 2.4.2.8 | ash:AL1_13990 or paeu:BN889_05176 | -
Guanylate Kinase | ATP + H+ + GMP ⇌ ADP + GDP | cytosol | 2.7.4.8 | ash:AL1_06970 | -
Deoxyguanosine:orthophosphate ribosyltransferase | deoxyribose-1-phosphate + Guanine → Phosphate + Deoxyguanosine | cytosol | 2.4.2.1, 2.4.2.4 | ash:AL1_21070 | -
Purine Nucleoside Phosphorylase | Guanine + Ribose 1-phosphate → Phosphate + Guanosine | cytosol | 2.4.2.1, 2.4.2.15 | ash:AL1_21070 | -
Inosinase | Inosine + H2O ⇌ HYXN + beta-D-Ribofuranose | cytosol | 3.2.2.1, 3.2.2.2 | ash:AL1_10280 | -
Hypoxanthine Phosphoribosyltransferase | HYXN + PRPP → IMP + PPi + H+ | cytosol | 2.4.2.8 | ash:AL1_13990 or paeu:BN889_05176 | -
5'-AMP nucleotidase | H2O + IMP ⇌ Phosphate + Inosine | cytosol | 3.1.3.5, 3.1.3.99 | ash:AL1_17450 or pdh:B9T62_26490 or ash:AL1_22480 | -
ADENYLOSUCCINATE-SYNTHASE-RXN | GTP + L-Aspartate + IMP → Phosphate + GDP + 2 H+ + Adenylosuccinate | cytosol | 6.3.4.4 | ash:AL1_02930 | -
Inosine:Phosphate Alpha-D-Ribosyltransferase | HYXN + Ribose 1-phosphate → Phosphate + Inosine | cytosol | 2.4.2.1, 2.4.2.15 | ash:AL1_21070 | -
Deoxyinosine:orthophosphate ribosyltransferase | HYXN + deoxyribose-1-phosphate → Deoxyinosine + Phosphate | cytosol | 2.4.2.1, 2.4.2.4 | ash:AL1_21070 | -
N-Ribosyladenine Ribohydrolase | H2O + Adenosine ⇌ Adenine + beta-D-Ribofuranose | cytosol | 3.2.2.1, 3.2.2.7 | ash:AL1_10280 | -
ADENPRIBOSYLTRAN-RXN | Adenine + PRPP → PPi + AMP + H+ | cytosol | 2.4.2.7, 2.4.2.8 | ash:AL1_13990 or paeu:BN889_05176 | -
Purine Nucleoside Phosphorylase | Phosphate + Adenosine ⇌ Adenine + Ribose 1-phosphate | cytosol | 2.4.2.1 | ash:AL1_21070 | -
Deoxyadenosine:orthophosphate ribosyltransferase | Adenine + deoxyribose-1-phosphate → Phosphate + Deoxyadenosine | cytosol | 2.4.2.1 | ash:AL1_21070 | -
ATP:deoxyadenosine 5'-phosphotransferase | Deoxyadenosine + ATP ⇌ dAMP + ADP + H+ | cytosol | 2.7.1.76 | ash:AL1_13560 | -
2'-Deoxyadenosine 5'-monophosphate phosphohydrolase | H2O + dAMP → Phosphate + Deoxyadenosine | cytosol | 3.1.3.5 | ash:AL1_17450 or pdh:B9T62_26490 or ash:AL1_22480 | -
Atp:Damp Phosphotransferase | ATP + H+ + dAMP ⇌ ADP + dADP | cytosol | 2.7.4.11, 2.7.4.3 | ash:AL1_22590 | -
2'-Deoxyadenosine 5'-diphosphate:oxidized-thioredoxin | ADP + trdrd ⇌ H2O + dADP + trdox | cytosol | 1.17.4.1 | apr:Apre_1700 or ash:AL1_22110 or mrb:Mrub_0968 | -
dATP:pyruvate 2-O-phosphotransferase | Phosphoenolpyruvate + H+ + dADP ⇌ Pyruvate + dATP | cytosol | 2.7.1.40 | ash:AL1_14040 | -
GTP:pyruvate 2-O-phosphotransferase | GDP + Phosphoenolpyruvate + H+ ⇌ Pyruvate + GTP | cytosol | 2.7.1.40 | ash:AL1_14040 | -
dATP:pyruvate O2-phosphotransferase | Phosphoenolpyruvate + H+ + dGDP ⇌ Pyruvate + dGTP | cytosol | 2.7.1.40 | ash:AL1_14040 | -
2'-Deoxyguanosine 5'-triphosphate diphosphohydrolase | H2O + dGTP → dGMP + PPi + 2 H+ | cytosol | 3.6.1.-, 3.6.1.19 | ada:A5CPEGH6_22530 or pbq:C3V37_07720 or ash:AL1_16170 | -
2'-Deoxyguanosine 5'-monophosphate phosphohydrolase | H2O + dGMP → Deoxyguanosine + Phosphate | cytosol | 3.1.3.5 | ash:AL1_17450 or pdh:B9T62_26490 or ash:AL1_22480 | -
Dgmp Phosphotransferase | ATP + H+ + dGMP ⇌ ADP + dGDP | cytosol | 2.7.4.12, 2.7.4.8 | ash:AL1_06970 | -
2'-Deoxyguanosine 5'-diphosphate:oxidized-thioredoxin | GDP + trdrd ⇌ H2O + dGDP + trdox | cytosol | 1.17.4.1 | apr:Apre_1700 or ash:AL1_22110 or mrb:Mrub_0968 | -
Xanthosine:Orthophosphate Ribosyltransferase | XAN + Ribose 1-phosphate → Phosphate + Xanthosine | cytosol | 2.4.2.-, 2.4.2.1 | ash:AL1_21070 | -
GMP synthase | H2O + ATP + L-Glutamine + XMP → PPi + AMP + L-Glutamate + 3 H+ + GMP | cytosol | 6.3.5.2 | ash:AL1_11620 | -
Sulfate Adenylyltransferase | APS + PPi → ATP + Sulfate | cytosol | 2.7.7.4 | bbt:BBta_6984 or nde:NIDE0411 or pmob:HG718_01310 or brk:CWS35_01960 or rpa:RPA0753 or apai:APAC_2597 or aeh:Mlg_1260 | -
Adenylylsulfate Kinase | ATP + APS ⇌ ADP + 3-phosphoadenylylsulfate + H+ | cytosol | 2.7.1.25 | bbt:BBta_6984 or nde:NIDE0411 or pmob:HG718_01310 or brk:CWS35_01960 or rpa:RPA0753 | -
3.6.4.9-RXN | H2O + ATP → ADP + Phosphate + H+ | cytosol | 3.6.1.15, 3.6.1.3, 3.6.1.5 | cthd:CDO33_11130 or ash:AL1_10460 or bun:Bun01g_14770 or saf:SULAZ_1426 | -
2'-Deoxyinosine-5'-triphosphate pyrophosphohydrolase | dITP + H2O → dIMP + PPi + 2 H+ | cytosol | 3.6.1.-, 3.6.1.19 | ada:A5CPEGH6_22530 or pbq:C3V37_07720 or ash:AL1_16170 | -
XTP pyrophosphohydrolase | XTP + H2O → PPi + 2 H+ + XMP | cytosol | 3.6.1.-, 3.6.1.19, 3.6.1.66 | ada:A5CPEGH6_22530 or pbq:C3V37_07720 or ash:AL1_16170 | -
GTP diphosphohydrolase (diphosphate-forming) | H2O + GTP → PPi + 2 H+ + GMP | cytosol | 3.6.1.19, 3.6.1.8 | ada:A5CPEGH6_22530 or pbq:C3V37_07720 or ash:AL1_16170 | -
Inosine 5'-triphosphate pyrophosphohydrolase | H2O + ITP → PPi + 2 H+ + IMP | cytosol | 3.6.1.-, 3.6.1.19, 3.6.1.8 | ada:A5CPEGH6_22530 or pbq:C3V37_07720 or ash:AL1_16170 | -
APS:ATP adenylyltransferase | ATP + APS → AppppA + Sulfate + H+ | cytosol | 2.7.7.53 | mets:DK389_12320 | -
P1,P4-Bis(5'-Adenosyl)-Tetraphosphate Adenylohydrolase | H2O + AppppA ⇌ ATP + AMP + H+ | cytosol | 3.6.1.17, 3.6.1.61 | taq:TO73_2290 | -
ADP:ATP adenylyltransferase | ATP + ADP → Phosphate + H+ + AppppA | cytosol | 2.7.7.53 | mets:DK389_12320 | -
Gtp Diphosphokinase | ATP + GTP ⇌ AMP + 2 H+ + Guanosine 5'-triphosphate,3'-diphosphate | cytosol | 2.7.6.5 | agu:AS4_20120 or ash:AL1_27930 or ash:AL1_17610 | -
Guanosine-5'-Triphosphate,3'-Diphosphate Pyrophosphatase | Guanosine 5'-triphosphate,3'-diphosphate + H2O → Guanosine 3',5'-bis(diphosphate) + Phosphate + H+ | cytosol | 3.6.1.11, 3.6.1.40 | top:TOPB45_0837 | -
Guanosine-3',5'-bis(diphosphate) 3'-pyrophosphohydrolase | H2O + Guanosine 3',5'-bis(diphosphate) → PPi + GDP | cytosol | 3.1.7.2 | agu:AS4_20120 or ash:AL1_27930 or ash:AL1_17610 | -
Adp-Ribose Pyrophosphatase | ADPribose + H2O → AMP + 2 H+ + ribose-5-phosphate | cytosol | 3.6.1.-, 3.6.1.13, 3.6.1.21 | ash:AL1_13000 | -
5'-Nucleotidase | H2O + AMP → Phosphate + Adenosine | cytosol | 3.1.3.5 | ash:AL1_17450 or pdh:B9T62_26490 or ash:AL1_22480 | -
ADENOSINE-KINASE-RXN | Adenosine + ATP → ADP + AMP + H+ | cytosol | 2.7.1.20, 2.7.1.74 | ash:AL1_13560 | -
5-carboxyamino-1-(5-phospho-D-ribosyl)imidazole carboxymutase | 5'-Phosphoribosyl-4-carboxy-5-aminoimidazole → 5-phosphoribosyl-5-carboxyaminoimidazole + H+ | cytosol | 5.4.99.18 | ash:AL1_30800 | -
Adenylokinase | ATP + AMP + H+ ⇌ 2 ADP | cytosol | 2.7.4.3 | ash:AL1_22590 | -
2',3'-Cyclic GMP 3'-nucleotidohydrolase | 2',3'-Cyclic GMP + H2O ⇌ Gp + H+ | cytosol | 3.1.4.16 | pdh:B9T62_26490 | -
3'-nucleotidase (GMP) | H2O + Gp → Phosphate + Guanosine | cytosol | 3.1.3.6 | pdh:B9T62_26490 | -
2',3'-Cyclic AMP 3'-nucleotidohydrolase | 2',3'-Cyclic AMP + H2O ⇌ 3'-AMP + H+ | cytosol | 3.1.4.16 | pdh:B9T62_26490 | -
3'-Adenosine monophosphate phosphohydrolase | H2O + 3'-AMP → Phosphate + Adenosine | cytosol | 3.1.3.6 | pdh:B9T62_26490 | -
Glutamine Ribosylpyrophosphate 5-Phosphate Amidotransferase | H2O + L-Glutamine + PRPP → PPi + L-Glutamate + H+ + 5-Phosphoribosylamine | cytosol | 2.4.2.14 | ash:AL1_30750 | -
Phosphoribosylglycinamide Synthetase | 5-Phosphoribosylamine + ATP + Glycine → ADP + Phosphate + H+ + GAR | cytosol | 6.3.4.13 | ash:AL1_30710 | -